S20_minglc_871_04-11-2021 (andreas-wagner-uzh/community-assembly-2022): Xylene degradation
Organism: an organism or community that the file does not name
3 reactions.
The model file names no subsystems; reactions are grouped by the subsystem or pathway that their identifiers have in BiGG, VMH, KEGG or MetaCyc, so a group may be only a fragment of its pathway.

1. 2-Hydroxy-5-methyl-cis,cis-muconate 2-Oxo-5-methyl-cis-muconate
   2-Hydroxy-5-methyl-cis,cis-muconate → 2-Oxo-5-methyl-cis-muconate  (cytosol)

2. 2-Oxo-5-methyl-cis-muconate carboxy-lyase
   2-Oxo-5-methyl-cis-muconate → CO2 + 2-Hydroxy-cis-hex-2,4-dienoate  (cytosol)

3. 3-Methylcatechol:oxygen 2,3-oxidoreductase(decyclizing)
   O2 + 3-Methylcatechol → 2-Hydroxy-6-oxo-hept-2,4-dienoate  (cytosol)